One subsystem of Burkholderia.gladioli_6_model (LanCong07/maize), a genome-scale metabolic model of Burkholderia gladioli: 5 reactions and 1 gene.
The model file names no subsystems; reactions are grouped by the subsystem or pathway that their identifiers have in BiGG, VMH, KEGG or MetaCyc, so a group may be only a fragment of its pathway.

reaction | equation | compartment | EC | gene rule | PMID
H2CPD | 4-Methyl-2-oxopentanoate + 2 H+ + NADH → (R)-2-hydroxyisocaproate + NAD+ | cytosol | - | - | -
H2CT | CoA + (R)-2-hydroxyisocaproate → (R)-2-hydroxyisocaproyl-CoA + H2O | cytosol | - | - | -
H2CD | (R)-2-hydroxyisocaproyl-CoA + H+ → H2O + 2-Isocaprenoyl-CoA | cytosol | - | - | -
L2OA | H+ + 2-Isocaprenoyl-CoA + NADH → 2-Isocaproyl-CoA + NAD+ | cytosol | - | bin2_fa_62 | -
ICCT | H2O + 2-Isocaproyl-CoA → CoA + H+ + Isocaproate | cytosol | - | - | -

Subsystem: Leucine Fermentation